Cardiolipin Biosynthesis CL(18:1(11Z)/18:1(9Z)/18:1(9Z)/22:5(4Z,7Z,10Z,13Z,16Z)) (SMP0094089, PW095110)

Organism: Rattus norvegicus
Category: Metabolite Pathway / Metabolic

Description
Cardiolipin (CL) is an important component of the inner mitochondrial membrane where it constitutes about 20% of the total lipid composition. It is essential for the optimal function of numerous enzymes that are involved in mitochondrial energy metabolism (Wikipedia). Cardiolipin biosynthesis occurs mainly in the mitochondria, but there also exists an alternative synthesis route for CDP-diacylglycerol that takes place in the endoplasmic reticulum. This second route may supplement this pathway. All membrane-localized enzymes are coloured dark green in the image. First, dihydroxyacetone phosphate (or glycerone phosphate) from glycolysis is used by the cytosolic enzyme glycerol-3-phosphate dehydrogenase [NAD(+)] to synthesize sn-glycerol 3-phosphate. Second, the mitochondrial outer membrane enzyme glycerol-3-phosphate acyltransferase esterifies an acyl-group to the sn-1 position of sn-glycerol 3-phosphate to form 1-acyl-sn-glycerol 3-phosphate (lysophosphatidic acid or LPA). Third, the enzyme 1-acyl-sn-glycerol-3-phosphate acyltransferase converts LPA into phosphatidic acid (PA or 1,2-diacyl-sn-glycerol 3-phosphate) by esterifying an acyl-group to the sn-2 position of the glycerol backbone. PA is then transferred to the inner mitochondrial membrane to continue cardiolipin synthesis. Fourth, magnesium-dependent phosphatidate cytidylyltransferase catalyzes the conversion of PA into CDP-diacylglycerol. Fifth, CDP-diacylglycerol--glycerol-3-phosphate 3-phosphatidyltransferase synthesizes phosphatidylglycerophosphate (PGP). Sixth, phosphatidylglycerophosphatase and protein-tyrosine phosphatase dephosphorylates PGP to form phosphatidylglycerol (PG). Last, cardiolipin synthase catalyzes the synthesis of cardiolipin by transferring a phosphatidyl group from a second CDP-diacylglycerol to PG. It requires a divalent metal cation cofactor.

Reactions
1. NADH + Dihydroxyacetone phosphate + Hydrogen Ion => NAD + Glycerol 3-phosphate; catalysed by Glycerol-3-phosphate dehydrogenase [NAD(+)], cytoplasmic (Gpd1l)
2. Glycerol 3-phosphate + cis-Vaccenoyl-CoA => Coenzyme A + LPA(18:1(11Z)/0:0); catalysed by Glycerol-3-phosphate acyltransferase 2, mitochondrial (Gpat2)
3. Oleoyl-CoA + LPA(18:1(11Z)/0:0) => Coenzyme A + PA(18:1(11Z)/18:1(9Z)); catalysed by 1-acylglycerol-3-phosphate O-acyltransferase 1
4. Transport: PA(18:1(11Z)/18:1(9Z)) [Mitochondrial Outer Membrane] => PA(18:1(11Z)/18:1(9Z)) [Mitochondrial Inner Membrane]
5. Cytidine triphosphate + PA(18:1(11Z)/18:1(9Z)) => CDP-DG(18:1(11Z)/18:1(9Z)) + Pyrophosphate; catalysed by Phosphatidate cytidylyltransferase (Cds2); EC 2.7.7.41
6. CDP-DG(18:1(11Z)/18:1(9Z)) + Glycerol 3-phosphate => Cytidine monophosphate + PGP(18:1(11Z)/18:1(9Z)); catalysed by CDP-diacylglycerol--glycerol-3-phosphate 3-phosphatidyltransferase (Pgs1); EC 2.7.8.5
7. PGP(18:1(11Z)/18:1(9Z)) + Water => PG(18:1(11Z)/18:1(9Z)) + Phosphate; catalysed by Phosphatidylglycerophosphatase and protein-tyrosine phosphatase 1 (Ptpmt1)
8. CDP-DG(18:1(9Z)/22:5(4Z,7Z,10Z,13Z,16Z)) + PG(18:1(11Z)/18:1(9Z)) => Cytidine monophosphate + CL(18:1(11Z)/18:1(9Z)/18:1(9Z)/22:5(4Z,7Z,10Z,13Z,16Z)); catalysed by Cardiolipin synthase (CMP-forming) (Crls1)

Linked pathways
Glycolysis via Dihydroxyacetone phosphate

Proteins
Phosphatidate cytidylyltransferase (Cds2, G3V8W2); Phosphatidylglycerophosphatase and protein-tyrosine phosphatase 1 (Ptpmt1, G3V7B6); CDP-diacylglycerol--glycerol-3-phosphate 3-phosphatidyltransferase (Pgs1, D4A5W8); Cardiolipin synthase (CMP-forming) (Crls1, Q5U2V5); Glycerol-3-phosphate dehydrogenase [NAD(+)] (Gpd1l, D3ZAP9); Glycerol-3-phosphate acyltransferase 2, mitochondrial (Gpat2, D3ZI76); 1-acylglycerol-3-phosphate O-acyltransferase 1

Metabolites
CDP-DG(18:1(11Z)/18:1(9Z)); CDP-DG(18:1(9Z)/22:5(4Z,7Z,10Z,13Z,16Z)); CL(18:1(11Z)/18:1(9Z)/18:1(9Z)/22:5(4Z,7Z,10Z,13Z,16Z)); Coenzyme A; Cytidine monophosphate; Cytidine triphosphate; Dihydroxyacetone phosphate; Glycerol 3-phosphate; Hydrogen Ion; LPA(18:1(11Z)/0:0); NAD; NADH; Oleoyl-CoA; PA(18:1(11Z)/18:1(9Z)); PG(18:1(11Z)/18:1(9Z)); PGP(18:1(11Z)/18:1(9Z)); Phosphate; Pyrophosphate; Water; cis-Vaccenoyl-CoA

References
PMID 15057822, PMID 22673903, PMID 15489334, PMID 15632090